One subsystem of bin_010 (David-Lee86/min-com-choc), a genome-scale metabolic model of an organism or community that the file does not name: 3 reactions and 6 genes.

reaction | equation | compartment | EC | gene rule | PMID
L-Phenylalanine:2-oxoglutarate aminotransferase | L-phenylalanine + 2-oxoglutarate <=> 3-phenyl-2-oxopropanoate + L-glutamate | cytosol | - | (bin_010_contig26_3007_3519_-) or (bin_010_contig26_2316_2441_-) or (bin_010_contig13_53645_54847_+) or (bin_010_contig26_2516_3088_-) or (bin_010_contig26_3523_3699_-) or (bin_010_contig26_3693_4724_-) | -
Phenylpyruvate carboxy-lyase | 3-phenyl-2-oxopropanoate + H+ => phenylacetaldehyde + CO2 | cytosol | - | - | -
Phenylacetaldehyde:NAD+ oxidoreductase | phenylacetaldehyde + H2O + NAD+ => phenylacetate + NADH + 2 H+ | cytosol | - | - | -

Subsystem: L-phenylalanine degradation II (anaerobic)